Reactions with no subsystem in Streptococcus pneumoniae serotype 4 (strain ATCC BAA-334 / TIGR4) (part 2 of 4)
Subsystem of Path2Models BMID000000140443, a genome-scale metabolic model of Streptococcus pneumoniae serotype 4 (strain ATCC BAA-334 / TIGR4). It holds 486 reactions and 232 genes.

145. MNXR63858_i, EC 1.3.8.4
   an oxidized electron-transfer flavoprotein + isovaleryl-CoA <-> a reduced electron-transfer flavoprotein + 3-methylcrotonyl-CoA  (intracellular)

146. MNXR36760_i, EC 1.3.8.5
   an oxidized electron-transfer flavoprotein + 2-methylbutanoyl-CoA <-> a reduced electron-transfer flavoprotein + 2-methylbut-2-enoyl-CoA  (intracellular)

147. MNXR62030_i, EC 6.4.1.4
   H(+) + ADP + phosphate + 3-methylglutaconyl-CoA <-> ATP + bicarbonate + 3-methylcrotonyl-CoA  (intracellular)
   Genes: MetaCyc_GHGN_188_MONOMER

148. MNXR6776_i, EC 4.1.1.31
   oxaloacetate + phosphate <-> bicarbonate + phosphoenolpyruvate  (intracellular)
   Genes: MetaCyc_GHGN_1073_MONOMER

149. MNXR20175_i, EC 6.3.4.14
   H(+) + a carboxylated-biotinylated [BCCP dimer] + ADP + phosphate <-> ATP + bicarbonate + a biotinylated [BCCP dimer]  (intracellular)

150. R07641 (MNXR1067_i), EC 6.3.4.16, 6.3.5.5
   2 H(+) + carbamoyl phosphate(2-) + 2 ADP + phosphate <-> NH4(+) + 2 ATP + bicarbonate  (intracellular)
   Genes: MetaCyc_GHGN_1280_MONOMER or MetaCyc_GHGN_1281_MONOMER
   KEGG R07641

151. MNXR37249_i, EC 3.5.4.8
   H2O + 4-aminoimidazole <-> 2 H(+) + NH4(+) + 4-imidazolone  (intracellular)

152. MNXR37275_i, EC 3.5.2.-
   H(+) + H2O + 4-imidazolone <-> N-formimidoylglycine zwitterion  (intracellular)

153. MNXR24226_i
   H(+) + NH4(+) <-> NH4(+)  (intracellular)

154. MNXR21402_i
   N-acetylmuramoyl-L-alanyl-D-isoglutaminyl-N-(β-D-asparatyl)-L-lysyl-D-alanine-diphosphoundecaprenyl-N-acetylglucosamine + NH4(+) <-> N-acetylmuramoyl-L-alanyl-D-isoglutaminyl-N-(β-D-asparaginyl)-L-lysyl-D-alanine-diphosphoundecaprenyl-N-acetylglucosamine + H2O  (intracellular)

155. MNXR62355_i, EC 2.4.1.129
   H(+) + a peptidoglycan dimer (tetrapeptide) + Undecaprenyl diphosphate <-> 2 N-acetylmuramoyl-L-alanyl-D-isoglutaminyl-N-(β-D-asparaginyl)-L-lysyl-D-alanine-diphosphoundecaprenyl-N-acetylglucosamine  (intracellular)

156. MNXR21404_i
   H(+) + N-acetylmuramoyl-L-alanyl-D-glutamyl-L-lysyl-D-alanine-diphosphoundecaprenyl-N-acetylglucosamine + NH4(+) <-> H(+) + N-acetylmuramoyl-L-alanyl-D-isoglutaminyl-L-lysyl-D-alanyl-diphosphoundecaprenyl-N-acetylglucosamine + H2O  (intracellular)

157. MNXR21403_i, EC 6.3.1.12
   H(+) + N-acetylmuramoyl-L-alanyl-D-isoglutaminyl-N-(β-D-asparatyl)-L-lysyl-D-alanine-diphosphoundecaprenyl-N-acetylglucosamine + ADP + phosphate <-> N-acetylmuramoyl-L-alanyl-D-isoglutaminyl-L-lysyl-D-alanyl-diphosphoundecaprenyl-N-acetylglucosamine + ATP + D-aspartate(1-)  (intracellular)

158. MNXR21398_i
   H(+) + H2O + undecaprenyldiphospho-N-acetyl-(N-acetylglucosaminyl)muramoyl-L-alanyl-D-isoglutaminyl-L-lysyl-D-alanyl-D-alanine <-> H(+) + undecaprenyldiphosphonato-N-acetyl-(N-acetylglucosaminyl)muramoyl-L-alanyl-gamma-D-glutamyl-L-lysyl-D-alanyl-D-alanine + NH4(+)  (intracellular)

159. MNXR61525_i, EC 2.4.1.129
   undecaprenyldiphosphonato-N-acetyl-(N-acetylglucosaminyl)muramoyl-L-alanyl-gamma-D-glutamyl-L-lysyl-D-alanyl-D-alanine + peptidoglycan <-> peptidoglycan + Undecaprenyl diphosphate  (intracellular)
   Genes: MetaCyc_GHGN_375_MONOMER

160. MNXR61699_i, EC 3.2.1.17
   H2O + peptidoglycan <-> N-acetyl-D-glucosamine + a peptidoglycan with cleaved N-acetyl-glucosamine  (intracellular)
   Genes: MetaCyc_GHGN_1579_MONOMER

161. MNXR62645_i, EC 3.2.1.52
   H2O + beta-D-GlcpNAc-(1->4)-beta-D-GlcpNAc-(1->4)-beta-D-GlcpNAc <-> N-acetyl-D-glucosamine + N,N'-diacetylchitobiose  (intracellular)
   Genes: MetaCyc_GHGN_63_MONOMER

162. MNXR62346_i, EC 3.5.1.104
   H2O + peptidoglycan <-> H(+) + a deacetylated peptidoglycan + acetate  (intracellular)
   Genes: MetaCyc_GHGN_1485_MONOMER

163. MNXR36842_i, EC 3.1.1.72
   H2O + acetylxylan <-> acetate + xylan  (intracellular)
   Genes: MetaCyc_GHGN_1702_MONOMER

164. MNXR62278_i, EC 3.4.16.4
   H(+) + a peptidoglycan with D,D cross-link (S. aureus) + 4 D-alanine zwitterion + Undecaprenyl diphosphate <-> 2 a peptidoglycan dimer (S. aureus) + 3 H2O  (intracellular)
   Genes: MetaCyc_GHGN_876_MONOMER

165. MNXR62348_i, EC 3.4.16.4
   a peptidoglycan dimer (meso-diaminopimelate containing) + 2 H2O <-> a peptidoglycan with D,D cross-links (meso-diaminopimelate containing) + 2 D-alanine zwitterion + Undecaprenyl diphosphate  (intracellular)
   Genes: MetaCyc_GHGN_876_MONOMER

166. UDP-N-acetylmuramoyl-L-alanyl-D-glutamyl-6-carboxy-L-lysyl-D-alanyl-D-alanine carboxypeptidase (MNXR60968_i), EC 3.4.17.8
   D-alanine zwitterion + UDP-N-acetylmuramoyl-L-alanyl-D-glutamyl-meso-2,6-diaminoheptanedioate-D-alanine(4-) <-> UDP-N-acetylmuramoyl-L-alanyl-D-glutamyl-6-carboxy-L-lysyl-D-alanyl-D-alanine + H2O  (intracellular)
   Genes: MetaCyc_GHGN_876_MONOMER
   KEGG R08850

167. MNXR62269_i, EC 2.7.8.-
   UDP-N-acetylmuramoyl-L-alanyl-D-glutamyl-6-carboxy-L-lysyl-D-alanyl-D-alanine + trans,octacis-decaprenyl phosphate <-> N-acetylmuramoyl-pentapeptide-diphospho-decaprenol + UMP(2-)  (intracellular)
   Genes: MetaCyc_GHGN_343_MONOMER

168. MNXR62270_i, EC 2.4.1.227
   H(+) + N-acetylglucosamine--N-acetylmuramyl-(pentapeptide) pyrophosphoryl-decaprenol + UDP <-> N-acetylmuramoyl-pentapeptide-diphospho-decaprenol + UDP-N-acetyl-alpha-D-glucosamine(2-)  (intracellular)
   Genes: MetaCyc_GHGN_690_MONOMER

169. MNXR62354_i, EC 2.4.1.227
   H(+) + N-acetylmuramoyl-L-alanyl-D-glutamyl-L-lysyl-D-alanine-diphosphoundecaprenyl-N-acetylglucosamine + UDP <-> N-acetylmuramoyl-L-alanyl-γ-D-glutamyl-L-lysyl- D-alanyl-diphosphoundecaprenol + UDP-N-acetyl-alpha-D-glucosamine(2-)  (intracellular)
   Genes: MetaCyc_GHGN_690_MONOMER

170. MNXR37391_i, EC 2.7.8.13
   ditrans,octacis-undecaprenyl phosphate + UDP-N-acetylmuramoyl-L-alanyl-γ-D-glutamyl-L-lysyl-D-alanine <-> N-acetylmuramoyl-L-alanyl-γ-D-glutamyl-L-lysyl- D-alanyl-diphosphoundecaprenol + UMP(2-)  (intracellular)
   Genes: MetaCyc_GHGN_343_MONOMER

171. MNXR36198_i, EC 2.7.8.13
   UDP-N-acetylmuramoyl-L-alanyl-gamma-D-glutamyl-L-lysyl-D-alanyl-D-alanine(3-) + ditrans,octacis-undecaprenyl phosphate <-> undecaprenyldiphosphonato-N-acetylmuramoyl-L-alanyl-D-gamma-glutamyl-L-lysyl-D-alanyl-D-alanine + UMP(2-)  (intracellular)
   Genes: MetaCyc_GHGN_343_MONOMER

172. MNXR62358_i, EC 3.4.16.4
   H(+) + a peptidoglycan with D,D cross-link (E. faecium) + 4 D-alanine zwitterion + Undecaprenyl diphosphate <-> 2 a peptidoglycan dimer (E. faeciums) + 3 H2O  (intracellular)
   Genes: MetaCyc_GHGN_876_MONOMER

173. MNXR62357_i, EC 2.4.1.129
   H(+) + a peptidoglycan dimer (E. faeciums) + Undecaprenyl diphosphate <-> 2 N-acetylmuramoyl-L-alanyl-D-isoglutaminyl-N-(β-D-asparaginyl)-L-lysyl-D-alanyl-D-alanine-diphosphoundecaprenyl-N-acetylglucosamine  (intracellular)

174. MNXR19851_i, EC 3.4.16.4
   D-alanine zwitterion + a N-acetylglucosamine--N-acetylmuramyl-(tetrapeptide) pyrophosphoryl-undecaprenol <-> a lipid II + H2O  (intracellular)
   Genes: MetaCyc_GHGN_876_MONOMER

175. MNXR35070_i, EC 3.4.17.14
   D-alanine zwitterion + UDP-N-acetylmuramoyl-L-alanyl-γ-D-glutamyl-L-lysyl-D-alanine <-> UDP-N-acetylmuramoyl-L-alanyl-gamma-D-glutamyl-L-lysyl-D-alanyl-D-alanine(3-) + H2O  (intracellular)
   Genes: MetaCyc_GHGN_876_MONOMER

176. MNXR26369_i, EC 6.3.2.10
   H(+) + UDP-N-acetylmuramoyl-L-alanyl-gamma-D-glutamyl-L-lysyl-D-alanyl-D-alanine(3-) + ADP + phosphate <-> ATP + D-alanyl-D-alanine + UDP-N-acetylmuramoyl-L-alanyl-D-gamma-glutamyl-L-lysine(3-)  (intracellular)
   Genes: MetaCyc_GHGN_1677_MONOMER

177. MNXR21182_i
   4 H2O + 2 a peptidoglycan dimer (mycobacteria) <-> H(+) + a peptidoglycan with D,D cross-links (mycobacteria) + 4 D-alanine zwitterion + ω, mono-trans,octa-cis-decaprenyl diphosphate  (intracellular)
   Genes: MetaCyc_GHGN_375_MONOMER

178. MNXR21372_i, EC 2.4.1.-
   H(+) + ω, mono-trans,octa-cis-decaprenyl diphosphate + a peptidoglycan dimer (mycobacteria) <-> 2 N-acetylglucosamine--N-acetylmuramyl-(pentapeptide) pyrophosphoryl-decaprenol  (intracellular)
   Genes: MetaCyc_GHGN_375_MONOMER

179. MNXR21181_i
   4 H2O + 2 a peptidoglycan dimer (mycobacteria) <-> H(+) + a peptidoglycan with L,D cross-links (mycobacteria) + 4 D-alanine zwitterion + ω, mono-trans,octa-cis-decaprenyl diphosphate  (intracellular)

180. MNXR62356_i, EC 3.4.16.-
   H(+) + a peptidoglycan tetramer with L,D cross-links (L-lys-D-Asn-L-Lys) + 4 D-alanine zwitterion + Undecaprenyl diphosphate <-> 2 a peptidoglycan dimer (tetrapeptide) + 3 H2O  (intracellular)

181. MNXR63920_i, EC 2.4.1.129
   H(+) + a peptidoglycan dimer (meso-diaminopimelate containing) + Undecaprenyl diphosphate <-> 2 N-acetylmuramoyl-L-alanyl-D-glutamyl-meso-2,6-diaminopimelyl-D-alanyl-D-alanine-diphosphoundecaprenyl-N-acetylglucosamine  (intracellular)
   Genes: MetaCyc_GHGN_342_MONOMER

182. MNXR63875_i, EC 6.4.1.2
   a biotinylated [BCCP dimer] + malonyl-CoA <-> a carboxylated-biotinylated [BCCP dimer] + acetyl-CoA(4-)  (intracellular)
   Genes: MetaCyc_GHGN_429_MONOMER or MetaCyc_GHGN_431_MONOMER or MetaCyc_GHGN_432_MONOMER or MetaCyc_GHGN_433_MONOMER

183. MNXR62028_i, EC 2.3.1.9
   CoA + 2-methylacetoacetyl-CoA(4-) <-> acetyl-CoA(4-) + propanoyl-CoA  (intracellular)

184. MNXR63950_i, EC 2.3.1.16, 2.3.1.n11
   CoA + 3-oxo-5,6-dehydrosuberyl-CoA <-> acetyl-CoA(4-) + 2,3-dehydroadipyl-CoA  (intracellular)

185. MNXR63951_i, EC 4.2.1.17
   H2O + 2,3-dehydroadipyl-CoA <-> 3-hydroxyadipyl-CoA  (intracellular)
   Genes: MetaCyc_GHGN_421_MONOMER

186. MNXR63000_i
   H(+) + CoA + H2O + N-acetylglutaminylglutamine <-> acetyl-CoA(4-) + 2 L-glutamine zwitterion  (intracellular)

187. MNXR63213_i, EC 2.3.1.174
   CoA + 3-oxoadipyl-CoA(5-) <-> acetyl-CoA(4-) + succinyl-CoA  (intracellular)

188. MNXR64196_i, EC 2.3.1.117
   H2O + (S)-2,3,4,5-tetrahydrodipicolinate(2-) + succinyl-CoA <-> CoA + L-2-succinylamino-6-oxoheptanedioate(3-)  (intracellular)
   Genes: MetaCyc_GHGN_2158_MONOMER

189. MNXR61980_i, EC 2.3.1.46
   CoA + O-succinyl-L-homoserinate(1-) <-> L-homoserine zwitterion + succinyl-CoA  (intracellular)
   Genes: MetaCyc_GHGN_1582_MONOMER

190. MNXR61851_i, EC 2.3.1.9
   CoA + acetoacetyl-CoA <-> 2 acetyl-CoA(4-)  (intracellular)

191. MNXR61984_i, EC 2.3.3.10
   H2O + acetyl-CoA(4-) + acetoacetyl-CoA <-> H(+) + CoA + (3S)-3-hydroxy-3-methylglutaryl-CoA(5-)  (intracellular)
   Genes: MetaCyc_GHGN_1734_MONOMER

192. acetyl-CoA:acetoin O-acetyltransferase (MNXR9077_i), EC 2.3.1.190
   H(+) + NADH(2-) + acetyl-CoA(4-) + acetaldehyde <-> CoA + acetoin + NAD(+)  (intracellular)
   Genes: MetaCyc_GHGN_1168_MONOMER or MetaCyc_GHGN_1169_MONOMER
   KEGG R09524

193. RXN66-478
   phytol + NAD(+) <-> phytenal: C20H38O + NADH(2-) + H(+)  (intracellular)
   Genes: MetaCyc_GHGN_291_MONOMER or MetaCyc_GHGN_2071_MONOMER

194. 3-Methylbutanol:NAD(P) oxidoreductase (MNXR16261_i), EC 1.1.1.1, 1.1.1.265
   H(+) + NADH(2-) + 3-methylbutanal <-> isoamylol + NAD(+)  (intracellular)
   Genes: MetaCyc_GHGN_291_MONOMER or MetaCyc_GHGN_2071_MONOMER
   KEGG R05685

195. MNXR61624_i, EC 1.2.1.-
   CoA + 4-methyl-2-oxopentanoate + NAD(+) <-> NADH(2-) + CO(2) + isovaleryl-CoA  (intracellular)
   Genes: MetaCyc_GHGN_1168_MONOMER

196. MNXR63794_i, EC 2.3.1.41
   H(+) + an octanoyl-[acp] + malonyl-CoA <-> CoA + CO(2) + a 3-oxo-decanoyl-[acp]  (intracellular)
   Genes: MetaCyc_GHGN_423_MONOMER or MetaCyc_GHGN_428_MONOMER

197. MNXR37882_i, EC 2.3.1.41
   CO(2) + a 3-oxo-decanoyl-[acp] + holo-[acyl-carrier protein] <-> an octanoyl-[acp] + a malonyl-[acp]  (intracellular)

198. MNXR23950_i, EC 1.3.1.9
   H(+) + NADH(2-) + a trans oct-2-enoyl-[acp] <-> an octanoyl-[acp] + NAD(+)  (intracellular)
   Genes: MetaCyc_GHGN_425_MONOMER

199. MNXR23869_i, EC 1.3.1.39
   H(+) + NADPH + a trans oct-2-enoyl-[acp] <-> NADP(+) + an octanoyl-[acp]  (intracellular)

200. MNXR23862_i, EC 1.3.1.39
   H(+) + NADPH + a crotonyl-[acp] <-> NADP(+) + a butyryl-[acp]  (intracellular)
   Genes: MetaCyc_GHGN_425_MONOMER

201. MNXR63792_i, EC 2.3.1.41
   H(+) + a butyryl-[acp] + malonyl-CoA <-> CoA + CO(2) + a 3-oxo-hexanoyl-[acp]  (intracellular)
   Genes: MetaCyc_GHGN_423_MONOMER or MetaCyc_GHGN_428_MONOMER

202. MNXR37880_i, EC 2.3.1.41
   CO(2) + a 3-oxo-hexanoyl-[acp] + holo-[acyl-carrier protein] <-> a butyryl-[acp] + a malonyl-[acp]  (intracellular)

203. MNXR23948_i, EC 1.3.1.9
   H(+) + NADH(2-) + a crotonyl-[acp] <-> a butyryl-[acp] + NAD(+)  (intracellular)

204. MNXR22689_i, EC 1.1.1.1
   H(+) + NADH(2-) + 3-indoleglycolaldehyde <-> NAD(+) + indole-3-glycol  (intracellular)
   Genes: MetaCyc_GHGN_291_MONOMER or MetaCyc_GHGN_2071_MONOMER

205. MNXR22890_i, EC 1.1.1.1
   H(+) + NADH(2-) + isobutyraldehyde <-> isobutanol + NAD(+)  (intracellular)
   Genes: MetaCyc_GHGN_291_MONOMER or MetaCyc_GHGN_2071_MONOMER

206. MNXR22908_i, EC 1.1.1.1
   H(+) + NADH(2-) + 2-methylbutanal <-> 2-methylbutan-1-ol + NAD(+)  (intracellular)
   Genes: MetaCyc_GHGN_291_MONOMER or MetaCyc_GHGN_2071_MONOMER

207. MNXR21032_i, EC 1.1.1.1
   H(+) + NADH(2-) + (5-hydroxyindol-3-yl)acetaldehyde <-> NAD(+) + 5-hydroxytryptophol  (intracellular)
   Genes: MetaCyc_GHGN_291_MONOMER or MetaCyc_GHGN_2071_MONOMER

208. RXN-13872
   NAD(+) <-> cyclic ADP-ribose: C15H20N5O13P2 + nicotinamide  (intracellular)

209. RXN-13873
   cyclic ADP-ribose: C15H20N5O13P2 + H2O <-> ADP-D-ribose + H(+)  (intracellular)

210. MNXR26379_i, EC 1.17.1.4
   2 H(+) + NADH(2-) + urate <-> 9H-xanthine + H2O + NAD(+)  (intracellular)

211. MNXR24110_i, EC 1.8.1.4
   H(+) + NADH(2-) + a [pyruvate dehydrogenase E2 protein] N6-lipoyl-L-lysine <-> a [pyruvate dehydrogenase E2 protein] N6-dihydrolipoyl-L-lysine + NAD(+)  (intracellular)

212. MNXR24111_i, EC 2.3.1.12
   CoA + a [pyruvate dehydrogenase E2 protein] N6-S-acetyldihydrolipoyl-L-lysine <-> a [pyruvate dehydrogenase E2 protein] N6-dihydrolipoyl-L-lysine + acetyl-CoA(4-)  (intracellular)
   Genes: MetaCyc_GHGN_1167_MONOMER

213. acyl-[acyl-carrier-protein]:NAD+ oxidoreductase (MNXR56671_i), EC 1.3.1.9
   H(+) + NADH(2-) + a trans-2-enoyl-[acyl-carrier protein] <-> NAD(+) + acyl-[acyl-carrier protein]  (intracellular)
   Genes: MetaCyc_GHGN_425_MONOMER
   KEGG R01403

214. MNXR61508_i, EC 2.3.1.41
   CO(2) + a 3-oxoacyl-[acp] + holo-[acyl-carrier protein] <-> a malonyl-[acp] + acyl-[acyl-carrier protein]  (intracellular)
   Genes: MetaCyc_GHGN_423_MONOMER or MetaCyc_GHGN_428_MONOMER

215. MNXR64034_i, EC 2.3.1.41
   a cis-delta11-C30:1-[acp] + a malonyl-[acp] <-> a cis-delta13-3-oxo-C32:1-[acp] + CO(2) + holo-[acyl-carrier protein]  (intracellular)
   Genes: MetaCyc_GHGN_423_MONOMER or MetaCyc_GHGN_428_MONOMER

216. MNXR64039_i, EC 1.1.1.100
   H(+) + a cis-delta13-3-oxo-C32:1-[acp] + NADPH <-> a cis-delta13-3-hydroxyC32:1-[acp] + NADP(+)  (intracellular)

217. Acyl-[acyl-carrier protein]:NADP+ oxidoreductase (MNXR56664_i), EC 1.3.1.10, 1.3.1.39
   H(+) + a trans-2-enoyl-[acyl-carrier protein] + NADPH <-> NADP(+) + acyl-[acyl-carrier protein]  (intracellular)
   Genes: MetaCyc_GHGN_425_MONOMER
   KEGG R01404

218. acyl-ACP:sn-glycerol-3-phosphate 1-O-acyltransferase (MNXR61130_i), EC 2.3.1.15
   sn-glycerol 3-phosphate(2-) + acyl-[acyl-carrier protein] <-> 1-acyl-sn-glycerol 3-phosphate + holo-[acyl-carrier protein]  (intracellular)
   Genes: MetaCyc_GHGN_43_MONOMER or MetaCyc_GHGN_853_MONOMER
   KEGG R09380

219. MNXR64047_i, EC 2.3.1.41
   a cis-delta13-C32:1-[acp] + a malonyl-[acp] <-> a cis-delta15-3-oxo-C34:1-[acp] + CO(2) + holo-[acyl-carrier protein]  (intracellular)
   Genes: MetaCyc_GHGN_423_MONOMER or MetaCyc_GHGN_428_MONOMER

220. MNXR64051_i, EC 1.1.1.100
   H(+) + a cis-delta15-3-oxo-C34:1-[acp] + NADPH <-> a cis-delta15-3-hydroxyC34:1-[acp] + NADP(+)  (intracellular)

221. MNXR23872_i, EC 1.3.1.39
   H(+) + NADPH + a trans-Δ2-decenoyl-[acp] <-> NADP(+) + a decanoyl-[acp]  (intracellular)

222. MNXR37883_i, EC 2.3.1.41
   CO(2) + a 3-oxo-dodecanoyl-[acp] + holo-[acyl-carrier protein] <-> a decanoyl-[acp] + a malonyl-[acp]  (intracellular)

223. MNXR63795_i, EC 2.3.1.41
   H(+) + a decanoyl-[acp] + malonyl-CoA <-> CoA + CO(2) + a 3-oxo-dodecanoyl-[acp]  (intracellular)
   Genes: MetaCyc_GHGN_423_MONOMER or MetaCyc_GHGN_428_MONOMER

224. MNXR23874_i, EC 1.1.1.100
   H(+) + NADPH + a 3-oxo-dodecanoyl-[acp] <-> a (R)-3-hydroxydodecanoyl-[acp] + NADP(+)  (intracellular)

225. MNXR23875_i, EC 4.2.1.59
   H2O + a trans dodec-2-enoyl-[acp] <-> a (R)-3-hydroxydodecanoyl-[acp]  (intracellular)

226. MNXR20971_i, EC 1.3.1.10
   H(+) + a trans-Δ3-cis-Δ9-hexadecenoyl-[acp] + NADPH <-> NADP(+) + a palmitoleoyl-[acp]  (intracellular)
   Genes: MetaCyc_GHGN_425_MONOMER

227. MNXR36778_i, EC 2.3.1.179
   a 3-oxo-cis-vaccenoyl-[acp] + CO(2) + holo-[acyl-carrier protein] <-> a palmitoleoyl-[acp] + a malonyl-[acp]  (intracellular)

228. MNXR37888_i, EC 3.1.2.14
   H2O + a palmitoleoyl-[acp] <-> H(+) + holo-[acyl-carrier protein] + palmitoleate  (intracellular)

229. MNXR64038_i, EC 2.3.1.41
   a cis-docos-3-enoyl-[acp] + a malonyl-[acp] <-> a cis-delta5-3-oxo-C24:1-[acp] + CO(2) + holo-[acyl-carrier protein]  (intracellular)
   Genes: MetaCyc_GHGN_423_MONOMER or MetaCyc_GHGN_428_MONOMER

230. MNXR64080_i, EC 1.1.1.100
   H(+) + a cis-delta5-3-oxo-C24:1-[acp] + NADPH <-> a cis-delta5-3-hydroxyC24:1-[acp] + NADP(+)  (intracellular)

231. RXN3O-5293
   a stearoyl-[acp] + NADP(+) <-> a trans-octadec-2-enoyl-[acp] + NADPH + H(+)  (intracellular)

232. MNXR23934_i, EC 1.3.1.9
   H(+) + NADH(2-) + a trans-octadec-2-enoyl-[acp] <-> a stearoyl-[acp] + NAD(+)  (intracellular)

233. MNXR63775_i, EC 3.1.2.14
   H2O + a stearoyl-[acp] <-> H(+) + stearate + holo-[acyl-carrier protein]  (intracellular)

234. MNXR36837_i, EC 2.3.1.41
   CO(2) + a 3-oxoacyl-[acp] + holo-[acyl-carrier protein] <-> a 2,3,4-saturated fatty acyl-[acp] + a malonyl-[acp]  (intracellular)
   Genes: MetaCyc_GHGN_423_MONOMER or MetaCyc_GHGN_428_MONOMER

235. MNXR20331_i, EC 1.3.1.10
   H(+) + a trans-2-enoyl-[acyl-carrier protein] + NADPH <-> NADP(+) + a 2,3,4-saturated fatty acyl-[acp]  (intracellular)

236. MNXR20330_i, EC 1.3.1.9
   H(+) + NADH(2-) + a trans-2-enoyl-[acyl-carrier protein] <-> a 2,3,4-saturated fatty acyl-[acp] + NAD(+)  (intracellular)

237. MNXR23951_i, EC 1.3.1.9
   H(+) + NADH(2-) + a trans-Δ2-decenoyl-[acp] <-> a decanoyl-[acp] + NAD(+)  (intracellular)

238. MNXR23952_i, EC 1.3.1.9
   H(+) + NADH(2-) + a trans dodec-2-enoyl-[acp] <-> a dodecanoyl-[acp] + NAD(+)  (intracellular)

239. MNXR63796_i, EC 2.3.1.41
   H(+) + a dodecanoyl-[acp] + malonyl-CoA <-> CoA + CO(2) + a 3-oxo-myristoyl-[acp]  (intracellular)
   Genes: MetaCyc_GHGN_423_MONOMER or MetaCyc_GHGN_428_MONOMER

240. MNXR23878_i, EC 1.1.1.100
   H(+) + NADPH + a 3-oxo-myristoyl-[acp] <-> NADP(+) + an (3R)-3-hydroxymyristoyl-[acp]  (intracellular)

241. MNXR23879_i, EC 4.2.1.59
   H2O + a trans tetradec-2-enoyl-[acp] <-> an (3R)-3-hydroxymyristoyl-[acp]  (intracellular)
   Genes: MetaCyc_GHGN_430_MONOMER

242. MNXR62989_i, EC 1.1.1.100
   H(+) + NADPH + 3-oxo-docosapentaenoyl-CoA <-> NADP(+) + 3-hydroxy-docosapentaenoyl-CoA  (intracellular)
   Genes: MetaCyc_GHGN_427_MONOMER or MetaCyc_GHGN_795_MONOMER

243. MNXR20967_i, EC 1.3.1.10
   H(+) + a trans-Δ3-cis-Δ7-tetradecenoyl-[acp] + NADPH <-> a cis-Δ7-tetradecenoyl-[acp] + NADP(+)  (intracellular)
   Genes: MetaCyc_GHGN_425_MONOMER

244. MNXR37316_i, EC 2.3.1.41
   a 3-oxo-cis-Δ9-hexadecenoyl-[acp] + CO(2) + holo-[acyl-carrier protein] <-> a cis-Δ7-tetradecenoyl-[acp] + a malonyl-[acp]  (intracellular)

245. MNXR24531_i, EC 2.3.1.41
   CoA + CO(2) + a 3-oxo-behenoyl-[acp] <-> icosanoyl-CoA(4-) + a malonyl-[acp]  (intracellular)
   Genes: MetaCyc_GHGN_423_MONOMER or MetaCyc_GHGN_428_MONOMER

246. MNXR47463_i, EC 2.3.1.41
   CO(2) + an acetoacetyl-[acp] + holo-[acyl-carrier protein] <-> acetyl-[acyl-carrier protein] + a malonyl-[acp]  (intracellular)

247. MNXR64018_i, EC 2.3.1.41
   a cis-delta19-C38:1-[acp] + a malonyl-[acp] <-> a cis-delta21-3-oxo-C40:1-[acp] + CO(2) + holo-[acyl-carrier protein]  (intracellular)

248. MNXR64043_i, EC 1.1.1.100
   H(+) + a cis-delta21-3-oxo-C40:1-[acp] + NADPH <-> a cis-delta21-3-hydroxyC40:1-[acp] + NADP(+)  (intracellular)

249. MNXR21506_i, EC 1.1.1.100
   H(+) + a 3-oxo-glutaryl-[acp] methyl ester + NADPH <-> a 3R-hydroxyglutaryl-[acp] methyl ester + NADP(+)  (intracellular)
   Genes: MetaCyc_GHGN_427_MONOMER or MetaCyc_GHGN_795_MONOMER

250. MNXR21512_i, EC 1.3.1.10
   H(+) + an enoylpimelyl-[acp] methyl ester + NADPH <-> a pimelyl-[acp] methyl ester + NADP(+)  (intracellular)
   Genes: MetaCyc_GHGN_425_MONOMER

251. MNXR19616_i, EC 1.1.1.100
   H(+) + NADPH + a 3-oxoacyl-[acp] <-> NADP(+) + a (3R)-3-hydroxyacyl-[acyl-carrier protein]  (intracellular)
   Genes: MetaCyc_GHGN_427_MONOMER or MetaCyc_GHGN_795_MONOMER

252. MNXR19611_i, EC 4.2.1.59
   H2O + a trans-2-enoyl-[acyl-carrier protein] <-> a (3R)-3-hydroxyacyl-[acyl-carrier protein]  (intracellular)

253. MNXR23888_i, EC 1.1.1.100
   H(+) + a 3-oxo-petroslinoyl-[acp] + NADPH <-> a (R)-3-hydroxypetroselinoyl-[acp] + NADP(+)  (intracellular)

254. MNXR64059_i, EC 1.1.1.100
   H(+) + a cis,cis-delta19,37-3-oxo-C56:2-[acp] + NADPH <-> a cis,cis-delta19,37-3-hydroxy-C56:2-[acp] + NADP(+)  (intracellular)
   Genes: MetaCyc_GHGN_427_MONOMER or MetaCyc_GHGN_795_MONOMER

255. MNXR64065_i, EC 1.1.1.100
   H(+) + a cis,cis-delta15,27-3-oxo-C46:2-[acp] + NADPH <-> a cis,cis-delta15,27-3-hydroxyC46:2-[acp] + NADP(+)  (intracellular)
   Genes: MetaCyc_GHGN_427_MONOMER or MetaCyc_GHGN_795_MONOMER

256. MNXR64073_i, EC 1.1.1.100
   H(+) + a cis,cis-delta9,27-3-oxo-C46:2-[acp] + NADPH <-> a cis,cis-delta9,27-3-hydroxyC46:2-[acp] + NADP(+)  (intracellular)
   Genes: MetaCyc_GHGN_427_MONOMER or MetaCyc_GHGN_795_MONOMER

257. RXN-14014
   (4S)-4-hydroxy-2,3,4,5-tetrahydro-(2S)-dipicolinate + NADPH + H(+) <-> (S)-2,3,4,5-tetrahydrodipicolinate(2-) + NADP(+) + H2O  (intracellular)
   Genes: MetaCyc_GHGN_1561_MONOMER

258. MNXR24130_i, EC 1.1.1.100
   H(+) + a 3-oxo-cis-Δ5-dodecenoyl-[acp] + NADPH <-> a 3R-hydroxy cis Δ5-dodecenoyl-[acp] + NADP(+)  (intracellular)
   Genes: MetaCyc_GHGN_427_MONOMER or MetaCyc_GHGN_795_MONOMER

259. MNXR24131_i, EC 4.2.1.59
   a trans-Δ3-cis-Δ5-dodecenoyl-[acp] + H2O <-> a 3R-hydroxy cis Δ5-dodecenoyl-[acp]  (intracellular)

260. MNXR64011_i, EC 1.1.1.100
   H(+) + a cis,cis-delta13,31-3-oxo-C50:2-[acp] + NADPH <-> a cis,cis-delta13,31-3-hydroxy C50:2-[acp] + NADP(+)  (intracellular)
   Genes: MetaCyc_GHGN_427_MONOMER or MetaCyc_GHGN_795_MONOMER

261. MNXR24442_i, EC 1.1.1.100
   NADPH + a 3-oxo-behenoyl-[acp] <-> NADP(+) + a (R)-3-hydroxybehenoyl-[acp]  (intracellular)
   Genes: MetaCyc_GHGN_427_MONOMER or MetaCyc_GHGN_795_MONOMER

262. MNXR23868_i, EC 1.1.1.100
   H(+) + NADPH + a 3-oxo-octanoyl-[acp] <-> a (R)-3-hydroxyoctanoyl-[acp] + NADP(+)  (intracellular)

263. MNXR20007_i, EC 4.2.1.59
   H2O + a trans oct-2-enoyl-[acp] <-> a (R)-3-hydroxyoctanoyl-[acp]  (intracellular)

264. MNXR64037_i, EC 1.1.1.100
   H(+) + a cis,cis-delta9,21-3-oxo-C40:2-[acp] + NADPH <-> a cis,cis-delta9,21-3-hydroxyC40:2-[acp] + NADP(+)  (intracellular)
   Genes: MetaCyc_GHGN_427_MONOMER or MetaCyc_GHGN_795_MONOMER

265. MNXR23871_i, EC 1.1.1.100
   H(+) + NADPH + a 3-oxo-decanoyl-[acp] <-> NADP(+) + an (R)-3-hydroxydecanoyl-[acp]  (intracellular)

266. MNXR20342_i, EC 4.2.1.59
   H2O + a trans-Δ2-decenoyl-[acp] <-> an (R)-3-hydroxydecanoyl-[acp]  (intracellular)

267. MNXR64025_i, EC 1.1.1.100
   H(+) + a cis,cis-delta17,35-3-oxo-C54:2-[acp] + NADPH <-> a cis,cis-delta17,35-3-hydroxyC54:2-[acp] + NADP(+)  (intracellular)
   Genes: MetaCyc_GHGN_427_MONOMER or MetaCyc_GHGN_795_MONOMER

268. MNXR64058_i, EC 1.1.1.100
   H(+) + a cis,cis-delta5,17-3-oxo-C36:2-[acp] + NADPH <-> a cis,cis-delta5,17-3-hydroxyC36:2[acp] + NADP(+)  (intracellular)
   Genes: MetaCyc_GHGN_427_MONOMER or MetaCyc_GHGN_795_MONOMER

269. MNXR64075_i, EC 1.1.1.100
   H(+) + a cis,cis-delta11,23-3-oxo-C42:2-[acp] + NADPH <-> a cis,cis-delta11,23-3-hydroxyC42:2-[acp] + NADP(+)  (intracellular)
   Genes: MetaCyc_GHGN_427_MONOMER or MetaCyc_GHGN_795_MONOMER

270. MNXR23861_i, EC 1.1.1.100
   H(+) + NADPH + an acetoacetyl-[acp] <-> NADP(+) + a (R)-3-hydroxybutanoyl-[acp]  (intracellular)
   Genes: MetaCyc_GHGN_427_MONOMER or MetaCyc_GHGN_795_MONOMER

271. MNXR20006_i, EC 4.2.1.59
   H2O + a crotonyl-[acp] <-> a (R)-3-hydroxybutanoyl-[acp]  (intracellular)

272. MNXR24381_i, EC 1.3.1.-
   a (1'-hydroxy-3',5'-dioxo-2'-(3''-oxobutanoyl)cyclohexyl)-3,5-dioxohexanethioate-[PKS-acp] + NADPH <-> a (1',5'-dihydroxy-3'-oxo-2'-(3''-oxobutanoyl)cyclohexyl)-3,5-dioxohexanethioate-[PKS-acp] + NADP(+)  (intracellular)
   Genes: MetaCyc_GHGN_793_MONOMER or MetaCyc_GHGN_1484_MONOMER

273. MNXR62733_i, EC 1.1.1.100
   H(+) + NADPH + 3-oxo-eicosatrienoyl-CoA <-> NADP(+) + 3-hydroxy-eicosatrienoyl-CoA  (intracellular)
   Genes: MetaCyc_GHGN_427_MONOMER or MetaCyc_GHGN_795_MONOMER

274. MNXR23864_i, EC 1.1.1.100
   H(+) + NADPH + a 3-oxo-hexanoyl-[acp] <-> an (R)-3-hydroxyhexanoyl-[acp] + NADP(+)  (intracellular)

275. MNXR23865_i, EC 4.2.1.59
   H2O + a trans hex-2-enoyl-[acp] <-> an (R)-3-hydroxyhexanoyl-[acp]  (intracellular)

276. MNXR20969_i, EC 1.1.1.100
   H(+) + a 3-oxo-cis-Δ9-hexadecenoyl-[acp] + NADPH <-> a 3R-hydroxy cis Δ9-hexadecenoyl-[acp] + NADP(+)  (intracellular)

277. MNXR20970_i, EC 4.2.1.59
   a 3R-hydroxy cis Δ9-hexadecenoyl-[acp] <-> a trans-Δ3-cis-Δ9-hexadecenoyl-[acp] + H2O  (intracellular)

278. MNXR62742_i, EC 1.1.1.100
   H(+) + NADPH + a 3-oxo-docosapentaenoyl [acp] <-> NADP(+) + 3R-hydroxy-docosapentaenoyl [acp]  (intracellular)

279. MNXR64056_i, EC 1.1.1.100
   H(+) + a cis,cis-delta7,25-3-oxo-C44:2-[acp] + NADPH <-> a cis,cis-delta7,25-3-hydroxyC44:2-[acp] + NADP(+)  (intracellular)
   Genes: MetaCyc_GHGN_427_MONOMER or MetaCyc_GHGN_795_MONOMER

280. MNXR64017_i, EC 1.1.1.100
   H(+) + a cis,cis-delta15,33-3-oxo-C52:2-[acp] + NADPH <-> a cis,cis-delta15,33-3-hydroxy C52:2-[acp] + NADP(+)  (intracellular)
   Genes: MetaCyc_GHGN_427_MONOMER or MetaCyc_GHGN_795_MONOMER

281. MNXR64024_i, EC 1.1.1.100
   H(+) + a cis,cis-delta5,23-3-oxo-C42:2-[acp] + NADPH <-> a cis,cis-delta5,23-3-hydroxyC42:2-[acp] + NADP(+)  (intracellular)
   Genes: MetaCyc_GHGN_427_MONOMER or MetaCyc_GHGN_795_MONOMER

282. MNXR64091_i, EC 1.1.1.100
   H(+) + a cis,cis-delta19,31-3-oxo-C50:2-[acp] + NADPH <-> a cis,cis-delta19,31-3-hydroxyC50:2-[acp] + NADP(+)  (intracellular)
   Genes: MetaCyc_GHGN_427_MONOMER or MetaCyc_GHGN_795_MONOMER

283. MNXR21510_i, EC 1.1.1.100
   H(+) + a 3-oxo-pimelyl-[acp] methyl ester + NADPH <-> a 3R-hydroxypimelyl-[acp] methyl ester + NADP(+)  (intracellular)

284. MNXR64040_i, EC 1.1.1.100
   H(+) + a cis,cis-delta7,19-3-oxo-C38:2-[acp] + NADPH <-> a cis,cis-delta7,19-3-hydroxyC38:2-[acp] + NADP(+)  (intracellular)
   Genes: MetaCyc_GHGN_427_MONOMER or MetaCyc_GHGN_795_MONOMER

285. MNXR64074_i, EC 1.1.1.100
   H(+) + a cis,cis-delta21,39-3-oxo-C58:2-[acp] + NADPH <-> a cis,cis-delta21,39-3-hydroxyC58:2-[acp] + NADP(+)  (intracellular)
   Genes: MetaCyc_GHGN_427_MONOMER or MetaCyc_GHGN_795_MONOMER

286. MNXR64085_i, EC 1.1.1.100
   H(+) + a cis,cis-delta11,29-3-oxo-C48:2-[acp] + NADPH <-> a cis,cis-delta11,29-3-hydroxy C48:2-[acp] + NADP(+)  (intracellular)
   Genes: MetaCyc_GHGN_427_MONOMER or MetaCyc_GHGN_795_MONOMER

287. MNXR20965_i, EC 1.1.1.100
   H(+) + a 3-oxo-cis-Δ7-tetradecenoyl-[acp] + NADPH <-> a 3R-hydroxy cis Δ7-tetradecenoyl-[acp] + NADP(+)  (intracellular)
   Genes: MetaCyc_GHGN_427_MONOMER or MetaCyc_GHGN_795_MONOMER

288. MNXR20966_i, EC 4.2.1.59
   a 3R-hydroxy cis Δ7-tetradecenoyl-[acp] <-> a trans-Δ3-cis-Δ7-tetradecenoyl-[acp] + H2O  (intracellular)

289. MNXR23892_i, EC 1.1.1.100
   H(+) + a 3-oxo-cis-vaccenoyl-[acp] + NADPH <-> a (R)-3-hydroxy-cis-vaccenoyl-[acp] + NADP(+)  (intracellular)

290. MNXR23893_i, EC 4.2.1.59
   a (R)-3-hydroxy-cis-vaccenoyl-[acp] <-> a cis-vaccen-2-enoyl-[acp] + H2O  (intracellular)

291. MNXR64031_i, EC 1.1.1.100
   H(+) + a cis,cis-delta13,25-3-oxo-C44:2-[acp] + NADPH <-> a cis,cis-delta13,25-3-hydroxyC44:2-[acp] + NADP(+)  (intracellular)
   Genes: MetaCyc_GHGN_427_MONOMER or MetaCyc_GHGN_795_MONOMER

292. MNXR23882_i, EC 1.1.1.100
   H(+) + NADPH + a 3-oxo-palmitoyl-[acp] <-> an (R)-3-hydroxypalmitoyl-[acp] + NADP(+)  (intracellular)

293. MNXR20008_i, EC 4.2.1.59
   H2O + a trans hexadecenoyl-[acp] <-> an (R)-3-hydroxypalmitoyl-[acp]  (intracellular)

294. MNXR64021_i, EC 1.1.1.100
   H(+) + a cis-delta11-3-oxo-C30:1-[acp] + NADPH <-> a cis-delta11-3-hydroxyC30:1-[acp] + NADP(+)  (intracellular)

295. MNXR64035_i, EC 1.1.1.100
   H(+) + a cis-delta9-3-oxo-C28:1-[acp] + NADPH <-> a cis-delta9-3-hydroxyC28:1-[acp] + NADP(+)  (intracellular)

296. MNXR64079_i, EC 1.1.1.100
   H(+) + a cis,cis-delta17,29-3-oxo-C48:2-[acp] + NADPH <-> a cis,cis-delta17,29-3-hydroxyC48:2-[acp] + NADP(+)  (intracellular)
   Genes: MetaCyc_GHGN_427_MONOMER or MetaCyc_GHGN_795_MONOMER

297. MNXR6719_i, EC 1.1.1.128, 1.1.1.264
   H(+) + NADPH + 5-dehydro-D-gluconate <-> L-idonate + NADP(+)  (intracellular)
   Genes: MetaCyc_GHGN_291_MONOMER

298. MNXR64033_i, EC 2.3.1.41
   a cis-delta7-C26:1-[acp] + a malonyl-[acp] <-> a cis-delta9-3-oxo-C28:1-[acp] + CO(2) + holo-[acyl-carrier protein]  (intracellular)

299. MNXR37889_i, EC 3.1.2.14
   petroselinate + holo-[acyl-carrier protein] <-> a petroselinoyl-[acp] + H2O  (intracellular)

300. MNXR37790_i
   a 3-oxo-petroslinoyl-[acp] + CO(2) + holo-[acyl-carrier protein] <-> a Δ4-hexadecenoyl-[acp] + a malonyl-[acp]  (intracellular)

301. MNXR62017_i, EC 2.3.1.39
   H(+) + holo-[acyl-carrier protein] + malonyl-CoA <-> CoA + a malonyl-[acp]  (intracellular)
   Genes: MetaCyc_GHGN_426_MONOMER

302. MNXR62388_i, EC 2.3.1.180
   a 3-oxo-glutaryl-[acp] methyl ester + CoA + CO(2) <-> a malonyl-[acp] + malonyl-CoA methyl ester  (intracellular)

303. MNXR37931_i
   a cis-Δ3-decenoyl-[acp] + a malonyl-[acp] <-> a 3-oxo-cis-Δ5-dodecenoyl-[acp] + CO(2) + holo-[acyl-carrier protein]  (intracellular)

304. MNXR63417_i, EC 3.1.2.14
   H2O + acyl-[acyl-carrier protein] <-> fatty acid anion + holo-[acyl-carrier protein]  (intracellular)
   Genes: MetaCyc_GHGN_1414_MONOMER

305. Acyl phosphate phosphohydrolase (MNXR6741_i), EC 3.6.1.7
   H(+) + fatty acid anion + phosphate <-> acyl monophosphate + H2O  (intracellular)
   Genes: MetaCyc_GHGN_2005_MONOMER
   KEGG R00539

306. 1,2-Diacyl-sn-glycerol acylhydrolase (MNXR59385_i), EC 3.1.1.-, 3.1.1.3
   H2O + 1,2-diacyl-sn-glycerol <-> H(+) + 2-acylglycerol + fatty acid anion  (intracellular)
   KEGG R02688

307. MNXR63184_i
   2-acylglycerol <-> a monoacylglycerol  (intracellular)

308. MNXR61998_i, EC 1.2.4.4
   H(+) + 4-methyl-2-oxopentanoate + an [apo BCAA dehydrogenase E2 protein] N6-lipoyl-L-lysine <-> a [apo BCAA dehydrogenase E2 protein] N6-S-[3-methylbutanoyl]dihydrolipoyl-L-lysine + CO(2)  (intracellular)

309. MNXR20389_i, EC 1.4.4.2
   glycine + a [glycine-cleavage complex H protein] N6-lipoyl-L-lysine <-> a [glycine-cleavage complex H protein] N6-aminomethyldihydrolipoyl-L-lysine + CO(2)  (intracellular)